Pathway: Sulfur relay system - Helicobacter pylori UM298
KEGG pathway hem04122
Organism: Helicobacter pylori UM298 (Prokaryotes > Bacteria > Campylobacterota > Helicobacter)
Projected from a reference pathway through KEGG orthologs, so not all of it need apply to this organism.
Class: Genetic Information Processing > Folding, sorting and degradation

Ubiquitin and ubiquitin-like proteins (Ubls) are signalling messengers that control many cellular functions, such as cell proliferation, apoptosis, and DNA repair. It is suggested that Ub-protein modification evolved from prokaryotic sulfurtransfer systems. Molybdenum cofactor (Moco) and thiamin are sulfur-containing cofactors whose biosynthesis includes a key sulfur transfer step that uses unique sulfur carrier proteins, MoaD and ThiS. Ubiquitin, MoaD, and ThiS are all structurally related proteins whose C-termini are activated through adenylation by homologous E1-like enzymes. s2T biosynthesis may share similar chemistry with Moco and thiamin synthesis. In Saccharomyces cerevisiae, Urm1 and Uba4 function as part of a ubl protein conjugation system, though they have sequence homology to bacterial sulfur-transfer enzymes and the ability to function in sulfur transfer.

Genes:
- K748_02990: cysteine desulfurase [K04487; EC 2.8.1.7]
- K748_04200: ATP-binding protein [K00566; EC 2.8.1.13]
- K748_05535: thiouridylase [K00566; EC 2.8.1.13]
- K748_01280: molybdenum cofactor biosynthesis protein MoaD [K03636]
- K748_01265: molybdenum cofactor biosynthesis protein C [K03637; EC 4.6.1.17]
- K748_01270: 4a-hydroxytetrahydrobiopterin dehydratase [K03831; EC 2.7.7.75]
